Sulfur cycle - Alcaligenes faecalis JQ135
KEGG pathway afq01320
Organism: Alcaligenes faecalis JQ135 (Prokaryotes > Bacteria > Betaproteobacteria > Alcaligenes)
Derived from the reference map by orthology, which does not show that the pathway is active here.
Class: Pathway map

Assimilatory sulfate reduction, sulfate => H2S (module M00176, partly present):
(1) Sulfate => Adenylyl sulfate. ATP + Sulfate <=> Diphosphate + Adenylyl sulfate (R00529, EC 2.7.7.4). Catalysed by sulfate adenylyltransferase subunit 1: AFA_14755; sulfate adenylyltransferase subunit 2: AFA_14750; sulfate adenylyltransferase: AFA_12440.
(2) Adenylyl sulfate => 3'-Phosphoadenylyl sulfate. Reaction R00509. No gene is listed for this step.
(3) 3'-Phosphoadenylyl sulfate => Sulfite. Thioredoxin + 3'-Phosphoadenylyl sulfate <=> Thioredoxin disulfide + Sulfite + Adenosine 3',5'-bisphosphate (R02021, EC 1.8.4.8). Catalysed by phosphoadenosine phosphosulfate reductase: AFA_14745.
(4) Sulfite => Hydrogen sulfide. Hydrogen sulfide + 3 NADP+ + 3 H2O <=> Sulfite + 3 NADPH + 3 H+ (R00858, EC 1.8.1.2). Catalysed by sulfite reductase (NADPH) flavoprotein alpha-component: AFA_03945, AFA_18190; sulfite reductase (NADPH) hemoprotein beta-component: AFA_18195.

Further reactions:
- Thiosulfate => Tetrathionate. 2 Thiosulfate + 2 Ferricytochrome c <=> Tetrathionate + 2 Ferrocytochrome c (R00029, EC 1.8.2.2). Catalysed by thiosulfate dehydrogenase: AFA_06400.
- Thiosulfate => Sulfate. Thiosulfate + 5 H2O + 8 Ferricytochrome c <=> 2 Sulfate + 8 Ferrocytochrome c + 10 H+ (R10151). Catalysed by sulfur-oxidizing protein SoxY: AFA_06245; sulfur-oxidizing protein SoxZ: soxZ (AFA_06240).
- Hydrogen sulfide => Sulfur. Hydrogen sulfide + 2 Ferricytochrome c <=> Sulfur + 2 Ferrocytochrome c + 2 H+ (R09499, EC 1.8.2.3). Catalysed by sulfide dehydrogenase [flavocytochrome c] flavoprotein chain: AFA_06230; cytochrome subunit of sulfide dehydrogenase: AFA_06235.
- Links Tetrathionate and Thiosulfate. Tetrathionate + 2 e- <=> 2 Thiosulfate (R10150). Catalysed by tetrathionate reductase subunit A: AFA_09185; tetrathionate reductase subunit B: AFA_09195; tetrathionate reductase subunit C: AFA_09190.

Modules complete in this genome:
- Sulfide oxidation, sulfide => sulfur (M00985)
